Organism: Mus musculus
Category: Metabolic
Propagated by homology from PW035931

## Summary
A triglyceride (TG, triacylglycerol, TAG, or triacylglyceride) is an ester derived from glycerol and three fatty acids. Triglycerides are the main constituents of body fat in humans and other animals, as well as vegetable fat. They are also present in the blood to enable the bidirectional transference of adipose fat and blood glucose from the liver, and are a major component of human skin oils. (Wikipedia) De novo biosynthesis of triglycerides is also known as the phosphatidic acid pathway, and it is mainly associated with the liver and adipose tissue. All membrane-localized enzymes are coloured dark green in the image. First, dihydroxyacetone phosphate (or glycerone phosphate) from glycolysis is used by the cytosolic enzyme glycerol-3-phosphate dehydrogenase [NAD(+)] to synthesize sn-glycerol 3-phosphate. Second, the mitochondrial outer membrane enzyme glycerol-3-phosphate acyltransferase esterifies an acyl-group to the sn-1 position of sn-glycerol 3-phosphate to form 1-acyl-sn-glycerol 3-phosphate (lysophosphatidic acid or LPA). The next three steps are localized to the endoplasmic reticulum membrane. The enzyme 1-acyl-sn-glycerol-3-phosphate acyltransferase converts LPA into phosphatidic acid (1,2-diacyl-sn-glycerol 3-phosphate) by esterifying an acyl-group to the sn-2 position of the glycerol backbone. Next, magnesium-dependent phosphatidate phosphatase catalyzes the conversion of phosphatidic acid into diacylglycerol. Last, the enzyme diacylglycerol O-acyltransferase synthesizes triacylglycerol from diacylglycerol and a fatty acyl-CoA.

## Reactions among these elements
1. Dihydroxyacetone phosphate + NADH => Glycerol 3-phosphate + NAD; enzyme: Glycerol-3-phosphate dehydrogenase [NAD(+)], cytoplasmic (Gpd1)
2. Dihomo-γ-Linolenoyl-CoA + Glycerol 3-phosphate => Coenzyme A + LysoPA(20:3(8Z,11Z,14Z)/0:0); enzyme: Glycerol-3-phosphate acyltransferase (Gpam)
3. LysoPA(20:3(8Z,11Z,14Z)/0:0) + Oleoyl-CoA => Coenzyme A + PA(20:3(8Z,11Z,14Z)/18:1(9Z)); enzyme: 1-Acyl-sn-glycerol-3-phosphate acyltransferase
4. PA(20:3(8Z,11Z,14Z)/18:1(9Z)) + Water => DG(20:3(8Z,11Z,14Z)/18:1(9Z)/0:0) + Phosphate; enzyme: Phosphatidate phosphatase
5. DG(20:3(8Z,11Z,14Z)/18:1(9Z)/0:0) + Osbondoyl-CoA => TG(20:3(8Z,11Z,14Z)/18:1(9Z)/22:5(4Z,7Z,10Z,13Z,16Z)) + Coenzyme A; enzyme: Diacylglycerol O-acyltransferase

## Proteins
Glycerol-3-phosphate dehydrogenase [NAD(+)], cytoplasmic (Gpd1, P13707); Glycerol-3-phosphate dehydrogenase [NAD(+)], cytoplasmic (Gpd1, Q5DTS5); Glycerol-3-phosphate acyltransferase; 1-acyl-sn-glycerol-3-phosphate acyltransferase

## Genes in the diagram
Gpam, Agpat1, Lpin1, Dgat1

## Metabolites
Coenzyme A; DG(20:3(8Z,11Z,14Z)/18:1(9Z)/0:0); Dihomo-γ-Linolenoyl-CoA; Dihydroxyacetone phosphate; Glycerol 3-phosphate; Hydrogen Ion; LysoPA(20:3(8Z,11Z,14Z)/0:0); NAD; NADH; Oleoyl-CoA; Osbondoyl-CoA; PA(20:3(8Z,11Z,14Z)/18:1(9Z)); Phosphate; TG(20:3(8Z,11Z,14Z)/18:1(9Z)/22:5(4Z,7Z,10Z,13Z,16Z)); Water

Pathway: De Novo Triacylglycerol Biosynthesis TG(20:3(8Z,11Z,14Z)/18:1(9Z)/22:5(4Z,7Z,10Z,13Z,16Z)) (PW143094)